Cardiolipin Biosynthesis CL(i-15:0/i-15:0/i-16:0/19:0) (PW451707)

Organism: Homo sapiens
Category: Metabolic

Description
Cardiolipin (CL) is an important component of the inner mitochondrial membrane where it constitutes about 20% of the total lipid composition. It is essential for the optimal function of numerous enzymes that are involved in mitochondrial energy metabolism (Wikipedia). Cardiolipin biosynthesis occurs mainly in the mitochondria, but there also exists an alternative synthesis route for CDP-diacylglycerol that takes place in the endoplasmic reticulum. This second route may supplement this pathway. All membrane-localized enzymes are coloured dark green in the image. First, dihydroxyacetone phosphate (or glycerone phosphate) from glycolysis is used by the cytosolic enzyme glycerol-3-phosphate dehydrogenase [NAD(+)] to synthesize sn-glycerol 3-phosphate. Second, the mitochondrial outer membrane enzyme glycerol-3-phosphate acyltransferase esterifies an acyl-group to the sn-1 position of sn-glycerol 3-phosphate to form 1-acyl-sn-glycerol 3-phosphate (lysophosphatidic acid or LPA). Third, the enzyme 1-acyl-sn-glycerol-3-phosphate acyltransferase converts LPA into phosphatidic acid (PA or 1,2-diacyl-sn-glycerol 3-phosphate) by esterifying an acyl-group to the sn-2 position of the glycerol backbone. PA is then transferred to the inner mitochondrial membrane to continue cardiolipin synthesis. Fourth, magnesium-dependent phosphatidate cytidylyltransferase catalyzes the conversion of PA into CDP-diacylglycerol. Fifth, CDP-diacylglycerol--glycerol-3-phosphate 3-phosphatidyltransferase synthesizes phosphatidylglycerophosphate (PGP). Sixth, phosphatidylglycerophosphatase and protein-tyrosine phosphatase dephosphorylates PGP to form phosphatidylglycerol (PG). Last, cardiolipin synthase catalyzes the synthesis of cardiolipin by transferring a phosphatidyl group from a second CDP-diacylglycerol to PG. It requires a divalent metal cation cofactor.

Reactions among these elements
1. Dihydroxyacetone phosphate + NADH => Glycerol 3-phosphate + NAD; catalyst: Glycerol-3-phosphate dehydrogenase [NAD(+)], cytoplasmic (GPD1)
2. Isopentadecanoyl-CoA + Glycerol 3-phosphate => Coenzyme A + LysoPA(i-15:0/0:0); catalyst: Glycerol-3-phosphate acyltransferase

Proteins
Glycerol-3-phosphate dehydrogenase [NAD(+)], cytoplasmic (GPD1, P21695); 1-Acyl-sn-glycerol-3-phosphate acyltransferase epsilon (AGPAT5, Q9NUQ2); Phosphatidate cytidylyltransferase 2 (CDS2, O95674); CDP-diacylglycerol--glycerol-3-phosphate 3-phosphatidyltransferase, mitochondrial (PGS1, Q32NB8); Phosphatidylglycerophosphatase and protein-tyrosine phosphatase 1 (PTPMT1, Q8WUK0); Cardiolipin synthase (CRLS1, Q9UJA2); Glycerol-3-phosphate acyltransferase

Genes in the diagram
GPAM

Metabolites
CDP-DG(i-15:0/i-15:0); Coenzyme A; Cytidine monophosphate; Cytidine triphosphate; Dihydroxyacetone phosphate; Glycerol 3-phosphate; Hydrogen Ion; Isopentadecanoyl-CoA; LysoPA(i-15:0/0:0); NAD; NADH; PA(i-15:0/i-15:0); PG(16:0/16:0); Phosphate; Pyrophosphate; Water

References
PMID 16678169, PMID 21173190, PMID 22409430, PMID 16460752